Clostridium_acetobutylicum_ATCC_824_SEED_model (MartinsMednis/ModeRator): genome-scale metabolic model of Clostridium acetobutylicum ATCC 824
File ClAceto1.xml in the GitHub repository MartinsMednis/ModeRator.

The model has 1105 reactions, 1134 metabolites and 735 genes. Metabolites by compartment: cytosol 941, extracellular 193.
The model file names no subsystems; reactions are grouped by the subsystem or pathway that their identifiers have in BiGG, VMH, KEGG or MetaCyc, so a group may be only a fragment of its pathway.

Subsystems (reactions, genes):
- Reactions with no subsystem: 343, 212
- Transport: 104, 118
- Exchange and demand reactions: 96, 0
- Purine metabolism: 55, 34
- Pyrimidine metabolism: 44, 41
- Porphyrin and chlorophyll metabolism: 38, 30
- Fatty acid biosynthesis: 25, 9
- Fatty acid elongation: 18, 5
- Cysteine and methionine metabolism: 18, 16
- Glycolysis / Gluconeogenesis: 17, 24
- Phenylalanine, tyrosine and tryptophan biosynthesis: 16, 15
- Glycine, serine and threonine metabolism: 16, 20
- Arginine and proline metabolism: 14, 13
- Nicotinate and nicotinamide metabolism: 14, 14
- Pentose and glucuronate interconversions: 14, 14
- Folate biosynthesis: 13, 8
- Amino sugar and nucleotide sugar metabolism: 13, 15
- Alanine, aspartate and glutamate metabolism: 13, 16
- Pantothenate and CoA biosynthesis: 12, 12
- Pentose phosphate pathway: 12, 17
- Terpenoid backbone biosynthesis: 12, 8
- Histidine metabolism: 10, 11
- Lysine biosynthesis: 9, 11
- Valine, leucine and isoleucine biosynthesis: 9, 7
- Galactose metabolism: 9, 15
- One carbon pool by folate: 9, 6
- Starch and sucrose metabolism: 9, 11
- Glyoxylate and dicarboxylate metabolism: 8, 9
- Riboflavin metabolism: 8, 5
- Glycerophospholipid metabolism: 7, 9
- Vitamin B6 metabolism: 7, 5
- Valine, leucine and isoleucine degradation: 7, 6
- Thiamine metabolism: 6, 7
- Peptidoglycan biosynthesis: 5, 4
- Streptomycin biosynthesis: 5, 8
- Pyruvate metabolism: 5, 7
- Citrate cycle (TCA cycle): 5, 6
- Fructose and mannose metabolism: 5, 5
- Lysine degradation: 4, 5
- Methane metabolism: 4, 6
- Butanoate metabolism: 4, 6
- Propanoate metabolism: 4, 4
- Ubiquinone and other terpenoid-quinone biosynthesis: 4, 3
- Nitrogen metabolism: 3, 4
- D-Alanine metabolism: 3, 4
- Biotin metabolism: 3, 4
- Glutathione metabolism: 3, 4
- D-Glutamine and D-glutamate metabolism: 3, 3
- Carbon fixation in photosynthetic organisms: 3, 5
- Fatty Acid Degradation: 3, 5
- Phenylalanine metabolism: 3, 4
- beta-Alanine metabolism: 2, 2
- Biosynthesis of siderophore group nonribosomal peptides: 2, 3
- Glycerolipid metabolism: 2, 3
- Taurine and hypotaurine metabolism: 2, 2
- glycerol degradation V: 1, 2
- L-leucine degradation I: 1, 2
- Tropane, piperidine and pyridine alkaloid biosynthesis: 1, 0
- aminopropanol phosphate biosynthesis II: 1, 0
- superpathway of phospholipid biosynthesis I (bacteria): 1, 2
- superpathway of histidine, purine, and pyrimidine biosynthesis: 1, 2
- Naphthalene degradation: 1, 2
- superpathway of chorismate metabolism: 1, 1
- L-lysine biosynthesis I: 1, 2
- (aminomethyl)phosphonate degradation: 1, 1
- ophiobolin F biosynthesis: 1, 1
- glycerol degradation I: 1, 2
- rubber biosynthesis: 1, 2
- enterobacterial common antigen biosynthesis: 1, 1
- Lipopolysaccharide biosynthesis: 1, 1
- molybdenum cofactor biosynthesis: 1, 3
- superoxide radicals degradation: 1, 1
- S-adenosyl-L-methionine cycle I: 1, 1
- Sulfur metabolism: 1, 2
- poly(ribitol phosphate) wall teichoic acid biosynthesis I (B. subtilis): 1, 1
- sedoheptulose bisphosphate bypass: 1, 1
- ATP biosynthesis: 1, 8
- Benzoate degradation: 1, 1

Biomass reaction Biomass: 35.2379 H2O + 40.0531 ATP + 0.0128617 NAD + 0.0128617 NADP + 0.0128617 CoA + 0.0128617 FAD + 0.0128617 Pyridoxal phosphate + 0.0128617 S-Adenosyl-L-methionine + 0.303346 L-Glutamate + 0.0128617 Mn2+ + 0.475734 Glycine + 0.0128617 Zn2+ + 0.310965 L-Alanine + 0.0655116 GTP + 0.376206 L-Lysine + 0.172388 L-Aspartate + 0.0128617 GSH + 0.0128617 Sulfate + 0.224771 L-Arginine + 0.0403616 CTP + 0.303346 L-Glutamine + 0.251915 L-Serine + 0.0128617 TPP + 0.0128617 Cu2+ + 0.13191 L-Methionine + 0.0436068 UTP + 0.0128617 Ca2+ + 0.0633359 L-Tryptophan + 0.20477 L-Phenylalanine + 0.129053 L-Tyrosine + 0.0661932 L-Cysteine + 0.0128617 Tetrahydrofolate + 0.0128617 Cl- + 0.403826 L-Leucine + 0.0136128 dATP + 0.0128617 Putrescine + 0.095242 L-Histidine + 0.18715 L-Proline + 0.172388 L-Asparagine + 0.0128617 Co2+ + 0.357634 L-Valine + 0.217152 L-Threonine + 0.0128617 Calomide + 0.0128617 10-Formyltetrahydrofolate + 0.0128617 K+ + 0.0128617 Riboflavin + 0.0060945 dGTP + 0.0128617 Mg_Mg + 0.0128617 Spermidine + 0.314298 L-Isoleucine + 0.0128617 5-Methyltetrahydrofolate + 0.0060945 dCTP + 0.0136128 TTP + 0.00185936 Bactoprenyl diphosphate + 0.0128617 Fe2+ + 0.0128617 fe3 + 0.00185936 tcam + 0.0128617 ACP + 0.0114521 Phosphatidylglycerol dioctadecanoyl + 0.00185936 Peptidoglycan polymer (n subunits) + 0.00185936 glycerol teichoic acid (n=45), linked, unsubstituted + 0.00185936 glycerol teichoic acid (n=45), linked, D-ala substituted + 0.00185936 glycerol teichoic acid (n=45), linked, glucose substituted + 0.0114521 Diisoheptadecanoylphosphatidylglycerol + 0.0114521 Dianteisoheptadecanoylphosphatidylglycerol + 0.00185936 Stearoyllipoteichoic acid (n=24), linked, unsubstituted + 0.00185936 Isoheptadecanoyllipoteichoic acid (n=24), linked, unsubstituted + 0.00185936 Anteisoheptadecanoyllipoteichoic acid (n=24), linked, unsubstituted + 0.00185936 Stearoyllipoteichoic acid (n=24), linked, glucose substituted + 0.00185936 Isoheptadecanoyllipoteichoic acid (n=24), linked, glucose substituted + 0.00185936 Anteisoheptadecanoyllipoteichoic acid (n=24), linked, glucose substituted + 0.00185936 Stearoyllipoteichoic acid (n=24), linked, N-acetyl-D-glucosamine + 0.00185936 Isoheptadecanoyllipoteichoic acid (n=24), linked, N-acetyl-D-glucosamine + 0.00185936 Anteisoheptadecanoyllipoteichoic acid (n=24), linked, N-acetyl-D-glucosamine + 0.00185936 Stearoyllipoteichoic acid (n=24), linked, D-alanine substituted + 0.00185936 Isoheptadecanoyllipoteichoic acid (n=24), linked, D-alanine substituted + 0.00185936 Anteisoheptadecanoyllipoteichoic acid (n=24), linked, D-alanine substituted + 0.0114521 Stearoylcardiolipin (B. subtilis) + 0.0114521 Isoheptadecanoylcardiolipin (B. subtilis) + 0.0114521 Anteisoheptadecanoylcardiolipin (B. subtilis) + Protein biosynthesis + DNA replication + RNA transcription => 40 ADP + 39.9871 Phosphate + 0.163408 PPi + 40 H+ + 0.0128617 Dimethylbenzimidazole + 0.0128617 Cobinamide + Biomass + 0.0128617 apo-ACP + 0.00743743 Peptidoglycan polymer (n-1 subunits)